Terpenoid backbone biosynthesis in Blattabacterium sp. (Panesthia angustipennis spadica) str. BPAA
Subsystem of Path2Models BMID000000142125, a genome-scale metabolic model of Blattabacterium sp. (Panesthia angustipennis spadica) str. BPAA. It holds 4 reactions and 4 genes.
The model assigns no subsystems; reactions are grouped by the KEGG pathway of their KEGG reaction, so a group may be only a fragment of its pathway. Arrows are two-way because the pipeline did not curate directions.

1. Isopentenyl-diphosphate delta3-delta2-isomerase, EC 5.3.3.2
   Dimethylallyl diphosphate <=> Isopentenyl diphosphate  (intracellular)
   Genes: BPAA_445

2. ATP:(R)-5-diphosphomevalonate carboxy-lyase (adding ATP; isopentenyl-diphosphate-forming), EC 4.1.1.33
   H(+) + CO(2) + ADP + Isopentenyl diphosphate + phosphate <=> ATP + (R)-Mevalonate-5-diphosphate  (intracellular)
   Genes: BPAA_287

3. (2E,6E)-farnesyl-diphosphate:isopentenyl-diphosphate cistransferase (adding 8 isopentenyl units), EC 2.5.1.31
   Farnesyl diphosphate + 8 Isopentenyl diphosphate <=> 8 diphosphate(3-) + Undecaprenyl diphosphate  (intracellular)
   Genes: BPAA_547

4. (2E,6E)-farnesyl-diphosphate:isopentenyl-diphosphate farnesyltranstransferase (adding 5 isopentenyl units), EC 2.5.1.90
   Farnesyl diphosphate + 5 Isopentenyl diphosphate <=> 5 diphosphate(3-) + all-trans-Octaprenyl diphosphate  (intracellular)
   Genes: BPAA_341

Genes: BPAA_445, BPAA_287, BPAA_547, BPAA_341